Pyruvate metabolism in Desulfurivibrio alkaliphilus (strain DSM 19089 / UNIQEM U267 / AHT2)
Subsystem of Path2Models BMID000000141199, a genome-scale metabolic model of Desulfurivibrio alkaliphilus (strain DSM 19089 / UNIQEM U267 / AHT2). It holds 36 reactions and 38 genes.
The model assigns no subsystems; reactions are grouped by the KEGG pathway of their KEGG reaction, so a group may be only a fragment of its pathway. Arrows are two-way because the pipeline did not curate directions.

- H2O + fumarate(2-) <=> (S)-malate in the intracellular. (S)-malate hydro-lyase (fumarate-forming) (EC 4.2.1.2), encoded by DaAHT2_1200 or DaAHT2_1201.
- H(+) + NADH(2-) + oxaloacetate <=> NAD(+) + (S)-malate in the intracellular. (S)-malate:NAD+ oxidoreductase (EC 1.1.1.299, 1.1.1.37, 1.1.1.38), encoded by DaAHT2_0941 or MetaCyc_GHTX_966_MONOMER.
- NAD(+) + (S)-malate <=> NADH(2-) + CO(2) + pyruvate in the intracellular. (S)-malate:NAD+ oxidoreductase (decarboxylating) (EC 1.1.1.38, 1.1.1.39, 1.1.1.40, 4.1.1.3), encoded by DaAHT2_0492 or MetaCyc_GHTX_501_MONOMER.
- H(+) + oxaloacetate + phosphate <=> CO(2) + H2O + phosphoenolpyruvate in the intracellular. phosphate:oxaloacetate carboxy-lyase (adding phosphate;phosphoenolpyruvate-forming) (EC 4.1.1.31), encoded by DaAHT2_1643.
- H(+) + H(+) + pyruvate + Thiamine diphosphate <=> CO(2) + 2-Hydroxyethyl-ThPP in the intracellular. pyruvate:thiamin diphosphate acetaldehydetransferase (decarboxylating) (EC 1.2.4.1, 2.2.1.6, 4.1.1.1), encoded by DaAHT2_0725 or DaAHT2_0726 or DaAHT2_2612.
- H(+) + [Dihydrolipoyllysine-residue acetyltransferase] S-acetyldihydrolipoyllysine + Thiamine diphosphate <=> 2-Hydroxyethyl-ThPP + Enzyme N6-(lipoyl)lysine in the intracellular. R03270 (EC 1.2.4.1), encoded by DaAHT2_2612.
- H(+) + NADH(2-) + Enzyme N6-(lipoyl)lysine <=> dihydrolipoylprotein + NAD(+) in the intracellular. enzyme N6-(dihydrolipoyl)lysine:NAD+ oxidoreductase (EC 1.8.1.4), encoded by DaAHT2_2612 or DaAHT2_0201 or DaAHT2_0202.
- dihydrolipoylprotein + acetyl-CoA(4-) <=> CoA + [Dihydrolipoyllysine-residue acetyltransferase] S-acetyldihydrolipoyllysine in the intracellular. acetyl-CoA:enzyme N6-(dihydrolipoyl)lysine S-acetyltransferase (EC 2.3.1.12), encoded by DaAHT2_2612.
- H2O + acetaldehyde + NAD(+) <=> 2 H(+) + NADH(2-) + acetate in the intracellular. Acetaldehyde:NAD+ oxidoreductase (EC 1.17.1.4, 1.2.1.18, 1.2.1.19, 1.2.1.21, 1.2.1.22, 1.2.1.24, 1.2.1.28, 1.2.1.3, 1.2.1.31, 1.2.1.32, 1.2.1.36, 1.2.1.39, 1.2.1.41, 1.2.1.46, 1.2.1.47, 1.2.1.48, 1.2.1.5, 1.2.1.69, 1.2.1.8, 1.5.1.12), encoded by MetaCyc_GHTX_568_MONOMER.
- H(+) + acetate + ATP <=> diphosphate(3-) + acetyl AMP in the intracellular. ATP:acetate adenylyltransferase (EC 6.2.1.1), encoded by DaAHT2_2198.
- H(+) + AMP + acetyl-CoA(4-) <=> CoA + acetyl AMP in the intracellular. acetyl adenylate:CoA acetyltransferase (EC 6.2.1.1), encoded by DaAHT2_2198.
- pyruvate + ATP + phosphate <=> H(+) + diphosphate(3-) + AMP + phosphoenolpyruvate in the intracellular. ATP:pyruvate,phosphate phosphotransferase (EC 2.7.9.1), encoded by DaAHT2_2096.
- pyruvate + ATP <=> H(+) + ADP + phosphoenolpyruvate in the intracellular. ATP:pyruvate 2-O-phosphotransferase (EC 2.7.1.40), encoded by DaAHT2_1250 or DaAHT2_0891 or DaAHT2_2512 or MetaCyc_GHTX_1281_MONOMER.
- H2O + pyruvate + ATP <=> 2 H(+) + AMP + phosphoenolpyruvate + phosphate in the intracellular. ATP:pyruvate,water phosphotransferase (EC 2.7.9.2), encoded by DaAHT2_0891 or DaAHT2_2512 or DaAHT2_1250 or MetaCyc_GHTX_909_MONOMER or MetaCyc_GHTX_2563_MONOMER.
- pyruvate + ribonucleoside triphosphate <=> ribonucleoside diphosphate + phosphoenolpyruvate in the intracellular. NTP:pyruvate O2-phosphotransferase (EC 2.7.1.40), encoded by DaAHT2_1250 or DaAHT2_0891 or DaAHT2_2512.
- CO(2) + ADP + phosphoenolpyruvate <=> ATP + oxaloacetate in the intracellular. ATP:oxaloacetate carboxy-lyase (transphosphorylating;phosphoenolpyruvate-forming) (EC 4.1.1.49), encoded by DaAHT2_1643.
- pyruvate + ATP + bicarbonate <=> H(+) + oxaloacetate + ADP + phosphate in the intracellular. Pyruvate:carbon-dioxide ligase (ADP-forming) (EC 6.4.1.1), encoded by DaAHT2_0950 or MetaCyc_GHTX_469_MONOMER.
- H(+) + oxaloacetate + GTP <=> CO(2) + GDP(2-) + phosphoenolpyruvate in the intracellular. GTP:oxaloacetate carboxy-lyase (adding GTP;phosphoenolpyruvate-forming) (EC 4.1.1.32), encoded by DaAHT2_1643.
- H(+) + CO(2) + reduced ferredoxin + acetyl-CoA(4-) <=> CoA + oxidized ferredoxin + pyruvate in the intracellular. pyruvate:ferredoxin 2-oxidoreductase (CoA-acetylating) (EC 1.2.7.-, 1.2.7.1), encoded by DaAHT2_2612 or DaAHT2_0906 or MetaCyc_GHTX_929_MONOMER.
- CoA + pyruvate <=> acetyl-CoA(4-) + formate in the intracellular. Acetyl-CoA:formate C-acetyltransferase (EC 1.97.1.4, 2.3.1.54), encoded by DaAHT2_2612.
- H2O + acetyl-CoA(4-) + 3-methyl-2-oxobutanoate <=> H(+) + CoA + (2S)-2-isopropylmalate(2-) in the intracellular. acetyl-CoA:3-methyl-2-oxobutanoate C-acetyltransferase (thioester-hydrolysing, carboxymethyl-forming) (EC 2.3.3.13, 4.1.3.12), encoded by DaAHT2_0543 or DaAHT2_0807 or MetaCyc_GHTX_558_MONOMER or MetaCyc_GHTX_824_MONOMER.
- H2O + 2-oxoglutarate + acetyl-CoA(4-) <=> H(+) + (2R)-homocitrate + CoA in the intracellular. acetyl-CoA:2-oxoglutarate C-acetyltransferase (thioester-hydrolysing, carboxymethyl forming) (EC 2.3.3.14, 4.1.3.21), encoded by DaAHT2_2478 or MetaCyc_GHTX_824_MONOMER.
- H(+) + malonyl-CoA(5-) + ADP + phosphate <=> acetyl-CoA(4-) + ATP + bicarbonate in the intracellular. Acetyl-CoA:carbon-dioxide ligase (ADP-forming) (EC 6.4.1.2), encoded by DaAHT2_0461 or DaAHT2_0951.
- CoA + acetate + ATP <=> acetyl-CoA(4-) + ADP + phosphate in the intracellular. Acetate:CoA ligase (ADP-forming) (EC 6.2.1.13), encoded by DaAHT2_2198 or MetaCyc_GHTX_1138_MONOMER.
- H(+) + NADH(2-) + acetyl-CoA(4-) <=> CoA + acetaldehyde + NAD(+) in the intracellular. acetaldehyde:NAD+ oxidoreductase (CoA-acetylating) (EC 1.2.1.10), encoded by MetaCyc_GHTX_568_MONOMER.
- H(+) + NADH(2-) + pyruvate <=> (S)-lactate + NAD(+) in the intracellular. (S)-Lactate:NAD+ oxidoreductase (EC 1.1.1.27), encoded by MetaCyc_GHTX_966_MONOMER.
- H(+) + NADH(2-) + pyruvate <=> (R)-lactate + NAD(+) in the intracellular. (R)-Lactate:NAD+ oxidoreductase (EC 1.1.1.28), encoded by MetaCyc_GHTX_612_MONOMER.
- H(+) + (R)-lactate + glutathione <=> (R)-S-lactoylglutathionate(1-) + H2O in the intracellular. (R)-S-Lactoylglutathione hydrolase (EC 3.1.2.6), encoded by DaAHT2_0323 or MetaCyc_GHTX_329_MONOMER.
- CoA + acetyl phosphate(2-) <=> acetyl-CoA(4-) + phosphate in the intracellular. acetyl-CoA:phosphate acetyltransferase (EC 2.3.1.8), no gene assigned.
- H2O + acetyl-CoA(4-) + glyoxylate <=> H(+) + CoA + (S)-malate in the intracellular. acetyl-CoA:glyoxylate C-acetyltransferase (thioester-hydrolysing, carboxymethyl-forming) (EC 2.3.3.9, 4.1.3.2), no gene assigned.
- H(+) + oxaloacetate + NADPH <=> NADP(+) + (S)-malate in the intracellular. (S)-malate:NADP+ oxidoreductase (EC 1.1.1.299, 1.1.1.82), encoded by DaAHT2_0941.
- CO(2) + pyruvate + NADPH <=> NADP(+) + (S)-malate in the intracellular. (S)-Malate:NADP+ oxidoreductase(oxaloacetate-decarboxylating) (EC 1.1.1.38, 1.1.1.39, 1.1.1.40, 4.1.1.3), encoded by MetaCyc_GHTX_501_MONOMER.
- H2O + acetyl-CoA(4-) <=> H(+) + CoA + acetate in the intracellular. Acetyl-CoA hydrolase (EC 3.1.2.1), encoded by MetaCyc_GHTX_1139_MONOMER.
- acetyl phosphate(2-) + ADP <=> acetate + ATP in the intracellular. ATP:acetate phosphotransferase (EC 2.7.2.1, 2.7.2.15), encoded by MetaCyc_GHTX_1549_MONOMER.
- H(+) + oxaloacetate <=> CO(2) + pyruvate in the intracellular. oxaloacetate carboxy-lyase (pyruvate-forming) (EC 1.1.1.38, 1.1.1.40, 4.1.1.-, 4.1.1.3), encoded by DaAHT2_0950.
- H(+) + CO(2) + phosphoenolpyruvate + IDP <=> ITP(3-) + oxaloacetate in the intracellular. ITP:oxaloacetate carboxy-lyase (adding ITP; phosphoenolpyruvate-forming) (EC 4.1.1.32, 4.1.1.49), encoded by DaAHT2_1643.